# Cardiolipin Biosynthesis CL(22:6(4Z,7Z,10Z,13Z,16Z,19Z)/18:1(9Z)/18:1(9Z)/20:3(11Z,14Z,17Z)) (SMP0701410)

Organism: Rattus norvegicus
Category: Metabolite Pathway / Metabolic

## Description
Cardiolipin (CL) is an important component of the inner mitochondrial membrane where it constitutes about 20% of the total lipid composition. It is essential for the optimal function of numerous enzymes that are involved in mitochondrial energy metabolism (Wikipedia). Cardiolipin biosynthesis occurs mainly in the mitochondria, but there also exists an alternative synthesis route for CDP-diacylglycerol that takes place in the endoplasmic reticulum. This second route may supplement this pathway. All membrane-localized enzymes are coloured dark green in the image. First, dihydroxyacetone phosphate (or glycerone phosphate) from glycolysis is used by the cytosolic enzyme glycerol-3-phosphate dehydrogenase [NAD(+)] to synthesize sn-glycerol 3-phosphate. Second, the mitochondrial outer membrane enzyme glycerol-3-phosphate acyltransferase esterifies an acyl-group to the sn-1 position of sn-glycerol 3-phosphate to form 1-acyl-sn-glycerol 3-phosphate (lysophosphatidic acid or LPA). Third, the enzyme 1-acyl-sn-glycerol-3-phosphate acyltransferase converts LPA into phosphatidic acid (PA or 1,2-diacyl-sn-glycerol 3-phosphate) by esterifying an acyl-group to the sn-2 position of the glycerol backbone. PA is then transferred to the inner mitochondrial membrane to continue cardiolipin synthesis. Fourth, magnesium-dependent phosphatidate cytidylyltransferase catalyzes the conversion of PA into CDP-diacylglycerol. Fifth, CDP-diacylglycerol--glycerol-3-phosphate 3-phosphatidyltransferase synthesizes phosphatidylglycerophosphate (PGP). Sixth, phosphatidylglycerophosphatase and protein-tyrosine phosphatase dephosphorylates PGP to form phosphatidylglycerol (PG). Last, cardiolipin synthase catalyzes the synthesis of cardiolipin by transferring a phosphatidyl group from a second CDP-diacylglycerol to PG. It requires a divalent metal cation cofactor.

## References
PMID 15057822, PMID 22673903, PMID 15489334, PMID 15632090